One subsystem of SRR9205979.asm1 (Gibbons-Lab/2021_microbiome_course_data), a genome-scale metabolic model of an organism or community that the file does not name: 91 reactions and 77 genes.
The model file names no subsystems; reactions are grouped by the subsystem or pathway that their identifiers have in BiGG, VMH, KEGG or MetaCyc, so a group may be only a fragment of its pathway.

reaction | equation | compartment | EC | gene rule | PMID
4-aminobenzoate synthase | 4-amino-4-deoxychorismate -> 4-Aminobenzoate + H+ + Pyruvate | cytosol | 4.1.3.38 | k141_43_152 or k141_45_6 | -
Dihydropteroate synthase | 4-Aminobenzoate + 6-hydroxymethyl-dihydropterin pyrophosphate -> Dihydropteroate + Diphosphate | cytosol | 2.5.1.15 | k141_41_204 | -
Dihydrofolate synthase | ATP + Dihydropteroate + L-Glutamate -> ADP + 7,8-Dihydrofolate + H+ + Phosphate | cytosol | 6.3.2.12, 6.3.2.17 | k141_49_47 | -
Dihydrofolate reductase | 7,8-Dihydrofolate + H+ + NADPH <-> NADP+ + 5,6,7,8-Tetrahydrofolate | cytosol | 1.5.1.3 | k141_0_92 or k141_0_93 or k141_41_204 or k141_44_57 | -
1-deoxy-D-xylulose 5-phosphate synthase | Glyceraldehyde 3-phosphate + H+ + Pyruvate -> CO2 + 1-deoxy-D-xylulose 5-phosphate | cytosol | 2.2.1.7 | k141_51_79 | -
1-deoxy-D-xylulose reductoisomerase | 1-deoxy-D-xylulose 5-phosphate + H+ + NADPH -> 2-C-methyl-D-erythritol 4-phosphate + NADP+ | cytosol | 1.1.1.267 | k141_41_190 | -
2-C-methyl-D-erythritol 4-phosphate cytidylyltransferase | 2-C-methyl-D-erythritol 4-phosphate + CTP + H+ -> 4-(cytidine 5'-diphospho)-2-C-methyl-D-erythritol + Diphosphate | cytosol | 2.7.7.60 | k141_54_64 | -
4-(cytidine 5'-diphospho)-2-C-methyl-D-erythritol kinase | 4-(cytidine 5'-diphospho)-2-C-methyl-D-erythritol + ATP -> 2-phospho-4-(cytidine 5'-diphospho)-2-C-methyl-D-erythritol + ADP + H+ | cytosol | 2.7.1.148 | k141_54_81 | -
2-C-methyl-D-erythritol 2,4-cyclodiphosphate synthase | 2-phospho-4-(cytidine 5'-diphospho)-2-C-methyl-D-erythritol -> 2-C-methyl-D-erythritol 2,4-cyclodiphosphate + CMP | cytosol | 4.6.1.12 | k141_55_19 | -
2C-methyl-D-erythritol 2,4 cyclodiphosphate dehydratase | 2-C-methyl-D-erythritol 2,4-cyclodiphosphate + NADH -> 1-hydroxy-2-methyl-2-(E)-butenyl 4-diphosphate + H2O + NAD+ | cytosol | - | k141_51_46 | -
1-hydroxy-2-methyl-2-(E)-butenyl 4-diphosphate reductase (dmpp) | 1-hydroxy-2-methyl-2-(E)-butenyl 4-diphosphate + H+ + NADH -> Dimethylallyl diphosphate + H2O + NAD+ | cytosol | 1.17.1.2 | k141_49_42 or k141_51_265 | -
Dimethylallyltranstransferase | Dimethylallyl diphosphate + Isopentenyl diphosphate -> Geranyl diphosphate + Diphosphate | cytosol | 2.5.1.1 | k141_51_37 or k141_57_60 | -
Geranyltranstransferase | Geranyl diphosphate + Isopentenyl diphosphate -> Farnesyl diphosphate + Diphosphate | cytosol | 2.5.1.10 | k141_12_15 or k141_51_37 or k141_57_60 | -
Octaprenyl pyrophosphate synthase | Farnesyl diphosphate + 5 Isopentenyl diphosphate -> All-trans-Octaprenyl diphosphate + 5 Diphosphate | cytosol | 2.5.1.90 | k141_57_60 | -
1,4-dihydroxy-2-naphthoate octaprenyltransferase | 1,4-Dihydroxy-2-naphthoate + H+ + All-trans-Octaprenyl diphosphate -> 2-Demethylmenaquinol 8 + CO2 + Diphosphate | cytosol | 2.5.1.74 | k141_55_182 and k141_57_70 | -
S-adenosylmethione:2-demthylmenaquinole methyltransferase (menaquinone 8) | 2-Demethylmenaquinol 8 + S-Adenosyl-L-methionine -> S-Adenosyl-L-homocysteine + H+ + Menaquinol 8 | cytosol | 2.1.1.163 | k141_57_167 | -
Hydroxybenzoate octaprenyltransferase | 4-Hydroxybenzoate + All-trans-Octaprenyl diphosphate -> 3-Octaprenyl-4-hydroxybenzoate + Diphosphate | cytosol | 2.5.1.39 | k141_55_182 | -
Octaprenyl-hydroxybenzoate decarboxylase | 3-Octaprenyl-4-hydroxybenzoate + H+ -> 2-Octaprenylphenol + CO2 | cytosol | 4.1.1.98 | k141_54_23 or k141_57_70 | -
2-Octaprenylphenol hydroxylase | 2-Octaprenylphenol + 0.5 O2 -> 2-Octaprenyl-6-hydroxyphenol | cytosol | - | - | -
Undecaprenyl diphosphate synthase | Farnesyl diphosphate + 8 Isopentenyl diphosphate + H+ -> 8 Diphosphate + Undecaprenyl diphosphate | cytosol | 2.5.1.31 | k141_12_15 or (k141_12_15 and k141_57_60) | -
1-hydroxy-2-methyl-2-(E)-butenyl 4-diphosphate reductase (ipdp) | 1-hydroxy-2-methyl-2-(E)-butenyl 4-diphosphate + H+ + NADH -> H2O + Isopentenyl diphosphate + NAD+ | cytosol | 1.17.1.2 | k141_49_42 or k141_51_265 | -
Pyridoxine 5'-phosphate synthase | 1-deoxy-D-xylulose 5-phosphate + NAD+ + O-Phospho-4-hydroxy-L-threonine -> CO2 + 2 H2O + H+ + NADH + Pyridoxine 5'-phosphate + Phosphate | cytosol | - | k141_12_17 or k141_51_252 | -
Pyridoxine 5'-phosphate oxidase (anaerboic | NAD+ + Pyridoxine 5'-phosphate -> H+ + NADH + Pyridoxal 5'-phosphate | cytosol | - | - | -
D-alanine transaminase | D-Alanine + Pyridoxal 5'-phosphate -> Pyridoxamine 5'-phosphate + Pyruvate | cytosol | - | k141_44_58 | -
Alanine transaminase | L-Alanine + Pyridoxal 5'-phosphate -> Pyridoxamine 5'-phosphate + Pyruvate | cytosol | - | k141_44_58 | -
Thiazole phosphate synthesis | ATP + L-Cysteine + 1-deoxy-D-xylulose 5-phosphate + L-Tyrosine -> 4-Hydroxy-benzyl alcohol + 4-Methyl-5-(2-phosphoethyl)-thiazole + L-Alanine + AMP + CO2 + H2O + H+ + Diphosphate | cytosol | - | - | -
Thiamine-phosphate diphosphorylase | 2-Methyl-4-amino-5-hydroxymethylpyrimidine diphosphate + 4-Methyl-5-(2-phosphoethyl)-thiazole + H+ -> Diphosphate + Thiamin monophosphate | cytosol | 2.5.1.3 | - | -
Thiamine-phosphate kinase | ATP + Thiamin monophosphate -> ADP + Thiamine diphosphate | cytosol | 2.7.4.16 | k141_11_55 or k141_51_272 or k141_52_9 | -
Thiamin pyrophosphatase | H2O + Thiamine diphosphate -> H+ + Phosphate + Thiamin monophosphate | cytosol | 3.6.1.-, 3.6.1.15 | k141_43_137 | -
S-adenosylmethione:2-demethylmenaquinone methyltransferase | 2-Demethylmenaquinone 8 + S-Adenosyl-L-methionine -> S-Adenosyl-L-homocysteine + H+ + Menaquinone 8 | cytosol | - | k141_57_167 | -
L-aspartate oxidase | L-Aspartate + Menaquinone 8 -> H+ + Iminoaspartate + Menaquinol 8 | cytosol | - | k141_51_295 | -
Quinolinate synthase | Dihydroxyacetone phosphate + Iminoaspartate -> 2 H2O + Phosphate + Quinolinate | cytosol | 2.5.1.72 | k141_43_149 | -
Nicotinate-nucleotide diphosphorylase (carboxylating) | 2 H+ + 5-Phospho-alpha-D-ribose 1-diphosphate + Quinolinate -> CO2 + Nicotinate D-ribonucleotide + Diphosphate | cytosol | 2.4.2.19 | k141_14_26 | -
Aspartate 1-decarboxylase | L-Aspartate + H+ -> Beta-Alanine + CO2 | cytosol | 4.1.1.11, 4.1.1.15 | k141_41_114 or k141_54_56 | -
Pantothenate synthase | Beta-Alanine + ATP + (R)-Pantoate -> AMP + H+ + (R)-Pantothenate + Diphosphate | cytosol | 6.3.2.1 | k141_54_57 | -
Pantothenate kinase | ATP + (R)-Pantothenate -> D-4'-Phosphopantothenate + ADP + H+ | cytosol | 2.7.1.33 | k141_54_10 | -
Phosphopantothenate-cysteine ligase | D-4'-Phosphopantothenate + CTP + L-Cysteine -> N-((R)-4-Phosphopantothenoyl)-L-cysteine + CMP + H+ + Diphosphate | cytosol | 6.3.2.5 | k141_51_313 | -
Phosphopantothenoylcysteine decarboxylase | N-((R)-4-Phosphopantothenoyl)-L-cysteine + H+ -> CO2 + Pantetheine 4'-phosphate | cytosol | 4.1.1.36 | k141_51_313 | -
Pantetheine-phosphate adenylyltransferase | ATP + H+ + Pantetheine 4'-phosphate -> Dephospho-CoA + Diphosphate | cytosol | 2.7.7.3 | k141_34_43 | -
Dephospho-CoA kinase | ATP + Dephospho-CoA -> ADP + CoA + H+ | cytosol | 2.7.1.24 | k141_41_205 | -
L-aspartate oxidase | L-Aspartate + Ubiquinone-8 -> H+ + Iminoaspartate + Ubiquinol-8 | cytosol | - | k141_51_295 | -
L-aspartate oxidase | L-Aspartate + Fumarate -> H+ + Iminoaspartate + Succinate | cytosol | 1.5.99 | k141_51_295 | -
L-aspartate oxidase | L-Aspartate + O2 -> Hydrogen peroxide + H+ + Iminoaspartate | cytosol | 1.4.3.16 | k141_51_295 | -
Chorismate pyruvate lyase | Chorismate -> 4-Hydroxybenzoate + Pyruvate | cytosol | 4.1.3.40 | - | -
3,4-Dihydroxy-2-butanone-4-phosphate synthase | D-Ribulose 5-phosphate -> 3,4-dihydroxy-2-butanone 4-phosphate + Formate | cytosol | 4.1.99.12 | k141_55_108 | -
Riboflavin synthase | 4-(1-D-Ribitylamino)-5-aminouracil + 3,4-dihydroxy-2-butanone 4-phosphate -> 6,7-Dimethyl-8-(1-D-ribityl)lumazine + 2 H2O + Phosphate | cytosol | 2.5.1.78, 2.5.1.9 | k141_51_227 or k141_54_96 or (k141_51_227 and k141_54_96) | -
Riboflavin synthase | 2 6,7-Dimethyl-8-(1-D-ribityl)lumazine -> 4-(1-D-Ribitylamino)-5-aminouracil + Riboflavin C17H20N4O6 | cytosol | 2.5.1.9 | k141_51_227 or k141_54_96 or (k141_51_227 and k141_54_96) | -
Riboflavin kinase | ATP + Riboflavin C17H20N4O6 -> ADP + FMN C17H19N4O9P + H+ | cytosol | 2.7.1.26 | k141_54_53 or k141_55_225 | -
FMN adenylyltransferase | ATP + FMN C17H19N4O9P + H+ -> FAD + Diphosphate | cytosol | 2.7.7.2 | k141_54_53 or k141_55_225 | -
FMN reductase | FMN C17H19N4O9P + H+ + NADH -> Reduced FMN + NAD+ | cytosol | 1.5.1.-, 1.5.1.36, 1.5.1.39, 1.5.1.41, 1.5.1.42 | k141_57_172 | -
FMN reductase | FMN C17H19N4O9P + H+ + NADPH -> Reduced FMN + NADP+ | cytosol | 1.5.1.-, 1.5.1.38, 1.5.1.39 | k141_55_141 or k141_57_172 | -
Erythrose 4-phosphate dehydrogenase | D-Erythrose 4-phosphate + H2O + NAD+ <-> 4-Phospho-D-erythronate + 2 H+ + NADH | cytosol | 1.2.1.72 | k141_51_414 | -
Erythronate 4-phosphate (4per) dehydrogenase | 4-Phospho-D-erythronate + NAD+ <-> H+ + NADH + 2-Oxo-3-hydroxy-4-phosphobutanoate | cytosol | 1.1.1.290 | k141_0_44 or k141_55_136 | -
O-Phospho-4-hydroxy-L-threonine:2-oxoglutarate aminotransferase | L-Glutamate + 2-Oxo-3-hydroxy-4-phosphobutanoate <-> 2-Oxoglutarate + O-Phospho-4-hydroxy-L-threonine | cytosol | 2.6.1.52 | k141_55_93 | -
2-succinyl-5-enolpyruvyl-6-hydroxy-3-cyclohexene-1-carboxylate synthase | 2-Oxoglutarate + H+ + Isochorismate -> 2-succinyl-5-enolpyruvyl-6-hydroxy-3-cyclohexene-1-carboxylate + CO2 | cytosol | 2.2.1.9 | - | -
2-succinyl-6-hydroxy-2,4-cyclohexadiene 1-carboxylate synthase | 2-succinyl-5-enolpyruvyl-6-hydroxy-3-cyclohexene-1-carboxylate -> 2-Succinyl-6-hydroxy-2,4-cyclohexadiene-1-carboxylate + Pyruvate | cytosol | 4.2.99.20 | k141_12_6 | -
O-succinylbenzoate-CoA synthase | 2-Succinyl-6-hydroxy-2,4-cyclohexadiene-1-carboxylate -> H2O + O-Succinylbenzoate | cytosol | 4.2.1.113 | - | -
O-succinylbenzoate-CoA ligase | ATP + CoA + O-Succinylbenzoate -> AMP + Diphosphate + O-Succinylbenzoyl-CoA | cytosol | 6.2.1.26 | k141_55_180 | -
Naphthoate synthase | O-Succinylbenzoyl-CoA -> CoA + 1,4-Dihydroxy-2-naphthoate | cytosol | 4.1.3.36 | - | -
4-Hydroxy-L-threonine synthase | H2O + O-Phospho-4-hydroxy-L-threonine -> 4-Hydroxy-L-threonine + Phosphate | cytosol | 4.2.3.1 | k141_26_29 | -
GDP diphosphokinase | ATP + GDP -> AMP + H+ + Guanosine 3',5'-bis(diphosphate) | cytosol | 2.7.6.5 | k141_55_57 or k141_57_114 | -
Guanosine-3',5'-bis(diphosphate) 3'-diphosphatase | H2O + Guanosine 3',5'-bis(diphosphate) -> GDP + Diphosphate | cytosol | 3.1.7.2 | k141_55_190 or k141_55_57 | -
Glutathione oxidoreductase | Oxidized glutathione + H+ + NADPH <-> 2 Reduced glutathione + NADP+ | cytosol | 1.8.1.7 | k141_13_1 | -
Glutathione hydralase (periplasmic) | Reduced glutathione + H2O -> Cys Gly + L-Glutamate | periplasm | 3.4.19.13 | - | -
GTP cyclohydrolase I | GTP + H2O -> 2-Amino-4-hydroxy-6-(erythro-1,2,3-trihydroxypropyl)dihydropteridine triphosphate + Formate + H+ | cytosol | 3.5.4.16 | k141_43_138 | -
Dihydroneopterin triphosphate pyrophosphatase | 2-Amino-4-hydroxy-6-(erythro-1,2,3-trihydroxypropyl)dihydropteridine triphosphate + H2O -> Dihydroneopterin monophosphate + H+ + Diphosphate | cytosol | 3.6.1.67 | k141_0_12 or k141_11_20 or k141_49_93 | -
Dihydroneopterin monophosphate dephosphorylase | Dihydroneopterin monophosphate + H2O -> Dihydroneopterin + Phosphate | cytosol | 3.6.1.- | k141_0_12 or k141_11_20 or k141_32_29 or k141_49_93 | -
Dihydroneopterin aldolase reversible | Dihydroneopterin <-> 6-hydroxymethyl dihydropterin + Glycolaldehyde | cytosol | 4.1.2.25 | k141_30_1 | -
6-hydroxymethyl-dihydropterin pyrophosphokinase | 6-hydroxymethyl dihydropterin + ATP -> 6-hydroxymethyl-dihydropterin pyrophosphate + AMP + H+ | cytosol | 2.7.6.3 | k141_43_210 | -
GTP cyclohydrolase II (25drapp) | GTP + 3 H2O -> 2,5-Diamino-6-(ribosylamino)-4-(3H)-pyrimidinone 5'-phosphate + Formate + 2 H+ + Diphosphate | cytosol | 3.5.4.25 | k141_55_108 | -
Diaminohydroxyphosphoribosylaminopryrimidine deaminase (25drapp) | 2,5-Diamino-6-(ribosylamino)-4-(3H)-pyrimidinone 5'-phosphate + H2O + H+ -> 5-Amino-6-(5'-phosphoribosylamino)uracil + Ammonium | cytosol | 3.5.4.26 | - | -
5-amino-6-(5-phosphoribosylamino)uracil reductase | 5-Amino-6-(5'-phosphoribosylamino)uracil + H+ + NADPH -> 5-Amino-6-(5'-phosphoribitylamino)uracil + NADP+ | cytosol | 1.1.1.193 | k141_38_35 | -
Pyrimidine phosphatase | 5-Amino-6-(5'-phosphoribitylamino)uracil + H2O -> 4-(1-D-Ribitylamino)-5-aminouracil + Phosphate | cytosol | 3.1.3.-, 3.1.3.104 | k141_51_227 and k141_54_96 | -
GTP diphosphokinase | ATP + GTP -> AMP + Guanosine 3'-diphosphate 5'-triphosphate + H+ | cytosol | 2.7.6.5 | k141_55_57 or k141_57_114 | -
Guanosine 3'-diphosphate 5'-triphosphate 3'-diphosphatase | Guanosine 3'-diphosphate 5'-triphosphate + H2O -> GTP + Diphosphate | cytosol | 3.1.7.2 | k141_55_190 or k141_55_57 | -
Isochorismate synthase | Chorismate <-> Isochorismate | cytosol | 5.4.4.2 | - | -
L threonine kinase | ATP + L-Threonine -> ADP + H+ + L-Threonine O-3-phosphate | cytosol | 2.7.1.177 | k141_55_35 | -
3-methyl-2-oxobutanoate hydroxymethyltransferase | 3-Methyl-2-oxobutanoate + H2O + 5,10-Methylenetetrahydrofolate -> 2-Dehydropantoate + 5,6,7,8-Tetrahydrofolate | cytosol | 2.1.2.11 | k141_32_16 | -
2-dehydropantoate 2-reductase | 2-Dehydropantoate + H+ + NADPH -> NADP+ + (R)-Pantoate | cytosol | 1.1.1.169 | k141_26_34 | -
NAD diphosphatase | H2O + NAD+ -> AMP + 2 H+ + NMN | cytosol | 3.6.1.22, 3.6.1.9 | k141_36_3 or k141_41_160 | -
Nicotinamide-nucleotide adenylyltransferase | ATP + H+ + NMN -> NAD+ + Diphosphate | cytosol | 2.7.7.1, 2.7.7.18 | k141_55_90 | -
Nicotinamide-nucleotide amidase | H2O + NMN -> Ammonium + Nicotinate D-ribonucleotide | cytosol | 3.5.1.42 | k141_0_42 | -
NAD kinase | ATP + NAD+ -> ADP + H+ + NADP+ | cytosol | 2.7.1.23 | k141_12_16 | -
NAD nucleosidase | H2O + NAD+ -> ADPribose + H+ + Nicotinamide | cytosol | 3.2.2.5, 3.2.2.6, 3.5.1.- | - | -
NAD synthase (nh3) | ATP + Deamino-NAD+ + Ammonium -> AMP + H+ + NAD+ + Diphosphate | cytosol | 6.3.1.5, 6.3.5.1 | k141_11_44 or k141_13_35 | -
Ribosylnicotinamide kinase | ATP + N Ribosylnicotinamide -> ADP + H+ + NMN | cytosol | 2.7.1.22 | - | -
4-amino-2-methyl-5-phosphomethylpyrimidine synthetase | 5-amino-1-(5-phospho-D-ribosyl)imidazole + H2O + NAD+ -> 4-Amino-2-methyl-5-phosphomethylpyrimidine + 2 Formate + 3 H+ + NADH | cytosol | - | - | -
Phosphomethylpyrimidine kinase | 4-Amino-2-methyl-5-phosphomethylpyrimidine + ATP -> 2-Methyl-4-amino-5-hydroxymethylpyrimidine diphosphate + ADP | cytosol | 2.7.4.7 | - | -
Glutamyl-tRNA reductase | L-Glutamyl-tRNA(Glu) + H+ + NADPH -> L-Glutamate 1-semialdehyde + NADP+ + TRNA (Glu) | cytosol | 1.2.1.70 | - | -
GSEALD | L-Glutamate 1-semialdehyde + H2O + NADP+ -> L-Glutamate + 2 H+ + NADPH | cytosol | - | - | -
Glutamyl-tRNA synthetase | ATP + L-Glutamate + TRNA (Glu) -> AMP + L-Glutamyl-tRNA(Glu) + Diphosphate | cytosol | 6.1.1.17, 6.1.1.24 | k141_32_19 or k141_32_35 | -

Subsystem: Cofactor and Prosthetic Group Biosynthesis